CMP-legionaminate biosynthesis I in an organism or community that the file does not name
Subsystem of filtered-Reactions.tbl (DriesClose/Validation-PaRMMoSaHN), a genome-scale metabolic model of an organism or community that the file does not name. It holds 3 reactions and 2 genes.

reaction | equation | compartment | EC | gene rule | PMID
L-glutamine:D-fructose-6-phosphate isomerase (deaminating) | L-Glutamine + D-fructose-6-phosphate <-> L-Glutamate + D-Glucosamine phosphate | cytosol | 2.6.1.16, 5.3.1.19 | EGBHEG_23840 | -
L-glutamine:D-fructose-6-phosphate isomerase (deaminating) | L-Glutamine + 6-O-phosphonato-beta-D-fructofuranose <-> L-Glutamate + D-Glucosamine phosphate | cytosol | 2.6.1.16, 5.3.1.19 | EGBHEG_23840 | -
D-Glucosamine 1-phosphate 1,6-phosphomutase | D-Glucosamine1-phosphate <-> D-Glucosamine phosphate | cytosol | 5.4.2.10 | EGBHEG_23970 | -

Genes: EGBHEG_23840, EGBHEG_23970